Reactions with no subsystem in Komagataella phaffii GS115 (part 39 of 129)
Subsystem of modelPP_Glucoseoxidase (edkerk/pcSecYeastSpecies), a genome-scale metabolic model of Komagataella phaffii GS115. It holds 18094 reactions and 849 genes.

6664. PAS_chr3_0597_COPII_TransM_ERGL1B_sec_Sec12p_Sar1p_Shl23p_Lst1p_Bet1p_Bos1p_complex Pre budding complex forming for soluble proteins (PAS_chr3_0597_COPII_TransM_ERGL1B_sec_Sec12p_Sar1p_Shl23p_Lst1p_Bet1p_Bos1p_complex)
   H2O + GTP + PAS_chr3_0597 => Phosphate + H+ + GDP + PAS_chr3_0597_COP_coated  (endoplasmic reticulum)

6665. PAS_chr3_0597 Mature (PAS_chr3_0597_Mature)
   PAS_chr3_0597 => PAS_chr3_0597_mature  (Golgi)

6666. PAS chr3 0602 ERAD misfold sec Kar2p complex (PAS_chr3_0602_misfold_ERAD_sec_Kar2p_complex)
   8 ATP + 8 H2O + PAS_chr3_0602 => 8 ADP + 8 Phosphate + 8 H+ + PAS_chr3_0602_misf  (endoplasmic reticulum)

6667. PAS_chr3_0602_ERAD2B
   PAS_chr3_0602_misf => PAS_chr3_0602_misf_G1  (endoplasmic reticulum)

6668. PAS_chr3_0602_ER no real function3 (PAS_chr3_0602_ERAD3B)
   PAS_chr3_0602_misf_G1 => PAS_chr3_0602_misf_G2  (endoplasmic reticulum)

6669. PAS_chr3_0602_ER no real function4 (PAS_chr3_0602_ERAD4B)
   PAS_chr3_0602_misf_G2 => PAS_chr3_0602_misf_G3  (endoplasmic reticulum)

6670. PAS chr3 0602 GPImisfoldII (PAS_chr3_0602_ERAD5B)
   PAS_chr3_0602_misf_G3 => PAS_chr3_0602_misf_G4  (endoplasmic reticulum)

6671. PAS chr3 0602 sec Ubc6p Ubc7p Hrd1p Hrd3p Der1p complex (PAS_chr3_0602_ERADM_sec_Ubc6p_Ubc7p_Hrd1p_Hrd3p_Der1p_complex)
   PAS_chr3_0602_misf_G4 => PAS_chr3_0602_misf_G5  (endoplasmic reticulum)

6672. PAS_chr3_0602_ERADM2_sec_Ubc6p_Ubc7p_Doa10p_complex
   PAS_chr3_0602_misf_G4 => PAS_chr3_0602_misf_G5  (endoplasmic reticulum)

6673. PAS_chr3_0602_cycle_accumulation
   PAS_chr3_0602_misf => PAS_chr3_0602_misf2  (endoplasmic reticulum)

6674. PAS chr3 0602 cycle accumulation sec acc kar2p complex (PAS_chr3_0602_cycle_accumulation_sec_acc_Kar2p_complex)
   80 ATP + 80 H2O + PAS_chr3_0602_misf2 => 80 ADP + 80 Phosphate + 80 H+ + PAS_chr3_0602_misfolding_acc  (endoplasmic reticulum)

6675. PAS chr3 0602 ERAD sec Dsk2p Rad23p Uba1p complex (PAS_chr3_0602_ERAD7C_sec_Dsk2p_Rad23p_Uba1p_complex)
   PAS_chr3_0602_misf_G6 => PAS_chr3_0602_misfolding  (cytoplasm)

6676. PAS_chr3_0602_degradation_misfolding_c
   PAS_chr3_0602_misfolding => PAS_chr3_0602_subunit  (cytoplasm)

6677. r_PAS_chr3_0602_subunit_degradation
   406 H2O + 406 ATP + PAS_chr3_0602_subunit => 406 H+ + 406 Phosphate + 9 L-Glutamine + 11 L-Glutamate + 406 ADP + 5 L-Methionine + 22 L-Serine + 26 L-Alanine + 5 L-Aspartate + 17 Glycine + 7 L-Asparagine + 11 L-Arginine + 6 L-Tryptophan + 23 L-Phenylalanine + 20 L-Lysine + 25 L-Tyrosine + 18 L-Threonine + 5 L-Cysteine + 40 L-Leucine + 8 L-Histidine + 32 L-Valine + 8 L-Proline + 16 L-Isoleucine  (cytoplasm)

6678. PAS_chr3_0602_COPII_TransM_ERGL1B_sec_Sec12p_Sar1p_Sec23p_Sec24p_Bet1p_Bos1p_complex Pre budding complex forming for soluble proteins (PAS_chr3_0602_COPII_TransM_ERGL1B_sec_Sec12p_Sar1p_Sec23p_Sec24p_Bet1p_Bos1p_complex)
   H2O + GTP + PAS_chr3_0602 => Phosphate + H+ + GDP + PAS_chr3_0602_COP_coated  (endoplasmic reticulum)

6679. PAS_chr3_0602_COPII_TransM_ERGL1B_sec_Sec12p_Sar1p_Shl23p_Lst1p_Bet1p_Bos1p_complex Pre budding complex forming for soluble proteins (PAS_chr3_0602_COPII_TransM_ERGL1B_sec_Sec12p_Sar1p_Shl23p_Lst1p_Bet1p_Bos1p_complex)
   H2O + GTP + PAS_chr3_0602 => Phosphate + H+ + GDP + PAS_chr3_0602_COP_coated  (endoplasmic reticulum)

6680. PAS_chr3_0602 Mature (PAS_chr3_0602_Mature)
   PAS_chr3_0602 => PAS_chr3_0602_mature  (Golgi)

6681. PAS_chr3_0615 folding into m (PAS_chr3_0615_folding_m)
   PAS_chr3_0615_peptide => PAS_chr3_0615_folding  (mitochondrion)

6682. PAS_chr3_0615 Misfolding (PAS_chr3_0615_misfold_m)
   PAS_chr3_0615_folding => PAS_chr3_0615_misfolding  (mitochondrion)

6683. PAS_chr3_0615 Misfolding (PAS_chr3_0615_degradation_misfolding_m)
   PAS_chr3_0615_misfolding => PAS_chr3_0615_subunit  (mitochondrion)

6684. PAS_chr3_0619 folding into m (PAS_chr3_0619_folding_m)
   PAS_chr3_0619_peptide => PAS_chr3_0619_folding  (mitochondrion)

6685. PAS_chr3_0619 Misfolding (PAS_chr3_0619_misfold_m)
   PAS_chr3_0619_folding => PAS_chr3_0619_misfolding  (mitochondrion)

6686. PAS_chr3_0619 Misfolding (PAS_chr3_0619_degradation_misfolding_m)
   PAS_chr3_0619_misfolding => PAS_chr3_0619_subunit  (mitochondrion)

6687. PAS chr3 0620 ERAD misfold sec Kar2p complex (PAS_chr3_0620_misfold_ERAD_sec_Kar2p_complex)
   9 ATP + 9 H2O + PAS_chr3_0620 => 9 ADP + 9 Phosphate + 9 H+ + PAS_chr3_0620_misf  (endoplasmic reticulum)

6688. PAS_chr3_0620_ERAD2B
   PAS_chr3_0620_misf => PAS_chr3_0620_misf_G1  (endoplasmic reticulum)

6689. PAS_chr3_0620_ER no real function3 (PAS_chr3_0620_ERAD3B)
   PAS_chr3_0620_misf_G1 => PAS_chr3_0620_misf_G2  (endoplasmic reticulum)

6690. PAS_chr3_0620_ER no real function4 (PAS_chr3_0620_ERAD4B)
   PAS_chr3_0620_misf_G2 => PAS_chr3_0620_misf_G3  (endoplasmic reticulum)

6691. PAS chr3 0620 GPImisfoldII (PAS_chr3_0620_ERAD5B)
   PAS_chr3_0620_misf_G3 => PAS_chr3_0620_misf_G4  (endoplasmic reticulum)

6692. PAS chr3 0620 sec Ubc6p Ubc7p Hrd1p Hrd3p Der1p complex (PAS_chr3_0620_ERADM_sec_Ubc6p_Ubc7p_Hrd1p_Hrd3p_Der1p_complex)
   PAS_chr3_0620_misf_G4 => PAS_chr3_0620_misf_G5  (endoplasmic reticulum)

6693. PAS_chr3_0620_ERADM2_sec_Ubc6p_Ubc7p_Doa10p_complex
   PAS_chr3_0620_misf_G4 => PAS_chr3_0620_misf_G5  (endoplasmic reticulum)

6694. PAS_chr3_0620_cycle_accumulation
   PAS_chr3_0620_misf => PAS_chr3_0620_misf2  (endoplasmic reticulum)

6695. PAS chr3 0620 cycle accumulation sec acc kar2p complex (PAS_chr3_0620_cycle_accumulation_sec_acc_Kar2p_complex)
   90 ATP + 90 H2O + PAS_chr3_0620_misf2 => 90 ADP + 90 Phosphate + 90 H+ + PAS_chr3_0620_misfolding_acc  (endoplasmic reticulum)

6696. PAS chr3 0620 ERAD sec Dsk2p Rad23p Uba1p complex (PAS_chr3_0620_ERAD7C_sec_Dsk2p_Rad23p_Uba1p_complex)
   PAS_chr3_0620_misf_G6 => PAS_chr3_0620_misfolding  (cytoplasm)

6697. PAS_chr3_0620_degradation_misfolding_c
   PAS_chr3_0620_misfolding => PAS_chr3_0620_subunit  (cytoplasm)

6698. r_PAS_chr3_0620_subunit_degradation
   461 H2O + 461 ATP + PAS_chr3_0620_subunit => 461 H+ + 461 Phosphate + 13 L-Glutamine + 23 L-Glutamate + 461 ADP + 5 L-Methionine + 27 L-Serine + 20 L-Alanine + 24 L-Aspartate + 18 Glycine + 23 L-Asparagine + 11 L-Arginine + 7 L-Tryptophan + 17 L-Phenylalanine + 30 L-Lysine + 15 L-Tyrosine + 17 L-Threonine + 35 L-Leucine + 6 L-Histidine + 19 L-Valine + 17 L-Proline + 29 L-Isoleucine  (cytoplasm)

6699. PAS_chr3_0620_COPII_TransM_ERGL1B_sec_Sec12p_Sar1p_Sec23p_Sec24p_Bet1p_Bos1p_complex Pre budding complex forming for soluble proteins (PAS_chr3_0620_COPII_TransM_ERGL1B_sec_Sec12p_Sar1p_Sec23p_Sec24p_Bet1p_Bos1p_complex)
   H2O + GTP + PAS_chr3_0620 => Phosphate + H+ + GDP + PAS_chr3_0620_COP_coated  (endoplasmic reticulum)

6700. PAS_chr3_0620_COPII_TransM_ERGL1B_sec_Sec12p_Sar1p_Shl23p_Lst1p_Bet1p_Bos1p_complex Pre budding complex forming for soluble proteins (PAS_chr3_0620_COPII_TransM_ERGL1B_sec_Sec12p_Sar1p_Shl23p_Lst1p_Bet1p_Bos1p_complex)
   H2O + GTP + PAS_chr3_0620 => Phosphate + H+ + GDP + PAS_chr3_0620_COP_coated  (endoplasmic reticulum)

6701. PAS_chr3_0620 Mature (PAS_chr3_0620_Mature)
   PAS_chr3_0620 => PAS_chr3_0620_mature  (Golgi)

6702. PAS_chr3_0623 folding into m (PAS_chr3_0623_folding_m)
   PAS_chr3_0623_peptide => PAS_chr3_0623_folding  (mitochondrion)

6703. PAS_chr3_0623 Misfolding (PAS_chr3_0623_misfold_m)
   PAS_chr3_0623_folding => PAS_chr3_0623_misfolding  (mitochondrion)

6704. PAS_chr3_0623 Misfolding (PAS_chr3_0623_degradation_misfolding_m)
   PAS_chr3_0623_misfolding => PAS_chr3_0623_subunit  (mitochondrion)

6705. PAS_chr3_0631 folding into m (PAS_chr3_0631_folding_m)
   PAS_chr3_0631_peptide => PAS_chr3_0631_folding  (mitochondrion)

6706. PAS_chr3_0631 Misfolding (PAS_chr3_0631_misfold_m)
   PAS_chr3_0631_folding => PAS_chr3_0631_misfolding  (mitochondrion)

6707. PAS_chr3_0631 Misfolding (PAS_chr3_0631_degradation_misfolding_m)
   PAS_chr3_0631_misfolding => PAS_chr3_0631_subunit  (mitochondrion)

6708. PAS_chr3_0647 folding into m (PAS_chr3_0647_folding_m)
   PAS_chr3_0647_peptide => PAS_chr3_0647_folding  (mitochondrion)

6709. PAS_chr3_0647 Misfolding (PAS_chr3_0647_misfold_m)
   PAS_chr3_0647_folding => PAS_chr3_0647_misfolding  (mitochondrion)

6710. PAS_chr3_0647 Misfolding (PAS_chr3_0647_degradation_misfolding_m)
   PAS_chr3_0647_misfolding => PAS_chr3_0647_subunit  (mitochondrion)

6711. PAS_chr3_0649_degradation_misfolding_c
   PAS_chr3_0649_misfolding => PAS_chr3_0649_subunit  (cytoplasm)

6712. r_PAS_chr3_0649_subunit_degradation
   664 H2O + 664 ATP + PAS_chr3_0649_subunit => 664 H+ + 664 Phosphate + 13 L-Glutamine + 11 L-Glutamate + 664 ADP + 18 L-Methionine + 45 L-Serine + 35 L-Alanine + 20 L-Aspartate + 45 Glycine + 18 L-Asparagine + 16 L-Arginine + 15 L-Tryptophan + 39 L-Phenylalanine + 18 L-Lysine + 21 L-Tyrosine + 24 L-Threonine + 6 L-Cysteine + 50 L-Leucine + 9 L-Histidine + 38 L-Valine + 26 L-Proline + 45 L-Isoleucine  (cytoplasm)

6713. PAS chr3 0649 M8 GLNG Golgi N linked glycosylation I sec Och1p complex (PAS_chr3_0649_GLNG_Golgi_N_linked_glycosylation_I_sec_Och1p_complex)
   GDP-D-mannose + PAS_chr3_0649_M8 => GDP + PAS_chr3_0649_M8_GNG_G1  (Golgi)

6714. PAS chr3 0649 M8 GLNG Golgi N linked glycosylation II sec MPOLI complex (PAS_chr3_0649_GLNG_Golgi_N_linked_glycosylation_II_sec_MPOLI_complex)
   1.8 GDP-D-mannose + PAS_chr3_0649_M8_GNG_G1 => 1.8 GDP + PAS_chr3_0649_M8_GNG_G2  (Golgi)

6715. PAS chr3 0649 M8 GLNG Golgi N linked glycosylation III sec MPoLII complex (PAS_chr3_0649_GLNG_Golgi_N_linked_glycosylation_III_sec_MPoLII_complex)
   6 GDP-D-mannose + PAS_chr3_0649_M8_GNG_G2 => 6 GDP + PAS_chr3_0649_M8_GNG_G3  (Golgi)

6716. PAS chr3 0649 M8 GLNG Golgi N linked glycosylation II sec Mnn2pA complex (PAS_chr3_0649_GLNG_Golgi_N_linked_glycosylation_II_sec_Mnn2pA_complex)
   0.2 GDP-D-mannose + PAS_chr3_0649_M8_GNG_G3 => 0.2 GDP + PAS_chr3_0649_M8_GNG_G4  (Golgi)

6717. PAS_chr3_0649_M8_GNG_G4 Mature (PAS_chr3_0649_Mature)
   PAS_chr3_0649_M8_GNG_G4 => PAS_chr3_0649_M8_GNG_G4_mature  (Golgi)

6718. PAS chr3 0649 M8 GLNG Golgi N linked glycosylation II sec Mnn2pB complex (PAS_chr3_0649_GLNG_Golgi_N_linked_glycosylation_II_sec_Mnn2pB_complex)
   0.2 GDP-D-mannose + PAS_chr3_0649_M8_GNG_G3 => 0.2 GDP + PAS_chr3_0649_M8_GNG_G4  (Golgi)

6719. PAS chr3 0649 M8 GLNG Golgi N linked glycosylation II sec Mnn2pC complex (PAS_chr3_0649_GLNG_Golgi_N_linked_glycosylation_II_sec_Mnn2pC_complex)
   0.2 GDP-D-mannose + PAS_chr3_0649_M8_GNG_G3 => 0.2 GDP + PAS_chr3_0649_M8_GNG_G4  (Golgi)

6720. PAS_chr3_0651 folding into n (PAS_chr3_0651_folding_n)
   PAS_chr3_0651_peptide => PAS_chr3_0651_folding  (nucleus)

6721. PAS_chr3_0651 Misfolding (PAS_chr3_0651_misfold_n)
   PAS_chr3_0651_folding => PAS_chr3_0651_misfolding  (nucleus)

6722. PAS_chr3_0651 Misfolding (PAS_chr3_0651_degradation_misfolding_n)
   PAS_chr3_0651_misfolding => PAS_chr3_0651_subunit  (nucleus)

6723. PAS_chr3_0659 folding into m (PAS_chr3_0659_folding_m)
   PAS_chr3_0659_peptide => PAS_chr3_0659_folding  (mitochondrion)

6724. PAS_chr3_0659 Misfolding (PAS_chr3_0659_misfold_m)
   PAS_chr3_0659_folding => PAS_chr3_0659_misfolding  (mitochondrion)

6725. PAS_chr3_0659 Misfolding (PAS_chr3_0659_degradation_misfolding_m)
   PAS_chr3_0659_misfolding => PAS_chr3_0659_subunit  (mitochondrion)

6726. PAS_chr3_0674_degradation_misfolding_c
   PAS_chr3_0674_misfolding => PAS_chr3_0674_subunit  (cytoplasm)

6727. r_PAS_chr3_0674_subunit_degradation
   664 H2O + 664 ATP + PAS_chr3_0674_subunit => 664 H+ + 664 Phosphate + 14 L-Glutamine + 39 L-Glutamate + 664 ADP + 8 L-Methionine + 38 L-Serine + 31 L-Alanine + 28 L-Aspartate + 43 Glycine + 23 L-Asparagine + 26 L-Arginine + 4 L-Tryptophan + 23 L-Phenylalanine + 29 L-Lysine + 24 L-Tyrosine + 25 L-Threonine + 8 L-Cysteine + 55 L-Leucine + 11 L-Histidine + 40 L-Valine + 16 L-Proline + 27 L-Isoleucine  (cytoplasm)

6728. PAS chr3 0674 M8 GLNG Golgi N linked glycosylation I sec Och1p complex (PAS_chr3_0674_GLNG_Golgi_N_linked_glycosylation_I_sec_Och1p_complex)
   2 GDP-D-mannose + PAS_chr3_0674_M8 => 2 GDP + PAS_chr3_0674_M8_GNG_G1  (Golgi)

6729. PAS chr3 0674 M8 GLNG Golgi N linked glycosylation II sec MPOLI complex (PAS_chr3_0674_GLNG_Golgi_N_linked_glycosylation_II_sec_MPOLI_complex)
   3.6 GDP-D-mannose + PAS_chr3_0674_M8_GNG_G1 => 3.6 GDP + PAS_chr3_0674_M8_GNG_G2  (Golgi)

6730. PAS chr3 0674 M8 GLNG Golgi N linked glycosylation III sec MPoLII complex (PAS_chr3_0674_GLNG_Golgi_N_linked_glycosylation_III_sec_MPoLII_complex)
   12 GDP-D-mannose + PAS_chr3_0674_M8_GNG_G2 => 12 GDP + PAS_chr3_0674_M8_GNG_G3  (Golgi)

6731. PAS chr3 0674 M8 GLNG Golgi N linked glycosylation II sec Mnn2pA complex (PAS_chr3_0674_GLNG_Golgi_N_linked_glycosylation_II_sec_Mnn2pA_complex)
   0.4 GDP-D-mannose + PAS_chr3_0674_M8_GNG_G3 => 0.4 GDP + PAS_chr3_0674_M8_GNG_G4  (Golgi)

6732. PAS_chr3_0674_M8_GNG_G4 Mature (PAS_chr3_0674_Mature)
   PAS_chr3_0674_M8_GNG_G4 => PAS_chr3_0674_M8_GNG_G4_mature  (Golgi)

6733. PAS chr3 0674 M8 GLNG Golgi N linked glycosylation II sec Mnn2pB complex (PAS_chr3_0674_GLNG_Golgi_N_linked_glycosylation_II_sec_Mnn2pB_complex)
   0.4 GDP-D-mannose + PAS_chr3_0674_M8_GNG_G3 => 0.4 GDP + PAS_chr3_0674_M8_GNG_G4  (Golgi)

6734. PAS chr3 0674 M8 GLNG Golgi N linked glycosylation II sec Mnn2pC complex (PAS_chr3_0674_GLNG_Golgi_N_linked_glycosylation_II_sec_Mnn2pC_complex)
   0.4 GDP-D-mannose + PAS_chr3_0674_M8_GNG_G3 => 0.4 GDP + PAS_chr3_0674_M8_GNG_G4  (Golgi)

6735. PAS_chr3_0703 folding into m (PAS_chr3_0703_folding_m)
   PAS_chr3_0703_peptide => PAS_chr3_0703_folding  (mitochondrion)

6736. PAS_chr3_0703 Misfolding (PAS_chr3_0703_misfold_m)
   PAS_chr3_0703_folding => PAS_chr3_0703_misfolding  (mitochondrion)

6737. PAS_chr3_0703 Misfolding (PAS_chr3_0703_degradation_misfolding_m)
   PAS_chr3_0703_misfolding => PAS_chr3_0703_subunit  (mitochondrion)

6738. PAS_chr3_0707 folding into n (PAS_chr3_0707_folding_n)
   PAS_chr3_0707_peptide => PAS_chr3_0707_folding  (nucleus)

6739. PAS_chr3_0707 Misfolding (PAS_chr3_0707_misfold_n)
   PAS_chr3_0707_folding => PAS_chr3_0707_misfolding  (nucleus)

6740. PAS_chr3_0707 Misfolding (PAS_chr3_0707_degradation_misfolding_n)
   PAS_chr3_0707_misfolding => PAS_chr3_0707_subunit  (nucleus)

6741. PAS_chr3_0733_degradation_misfolding_c
   PAS_chr3_0733_misfolding => PAS_chr3_0733_subunit  (cytoplasm)

6742. r_PAS_chr3_0733_subunit_degradation
   702 H2O + 702 ATP + PAS_chr3_0733_subunit => 702 H+ + 702 Phosphate + 6 L-Glutamine + 27 L-Glutamate + 702 ADP + 13 L-Methionine + 42 L-Serine + 29 L-Alanine + 32 L-Aspartate + 45 Glycine + 21 L-Asparagine + 28 L-Arginine + 4 L-Tryptophan + 27 L-Phenylalanine + 37 L-Lysine + 28 L-Tyrosine + 35 L-Threonine + 13 L-Cysteine + 52 L-Leucine + 9 L-Histidine + 32 L-Valine + 25 L-Proline + 36 L-Isoleucine  (cytoplasm)

6743. PAS chr3 0733 OG M1 M8 GLNG Golgi N linked glycosylation I sec Och1p complex (PAS_chr3_0733_GLNG_Golgi_N_linked_glycosylation_I_sec_Och1p_complex)
   2 GDP-D-mannose + PAS_chr3_0733_OG_M1_M8 => 2 GDP + PAS_chr3_0733_OG_M1_M8_GNG_G1  (Golgi)

6744. PAS chr3 0733 OG M1 M8 GLNG Golgi N linked glycosylation II sec MPOLI complex (PAS_chr3_0733_GLNG_Golgi_N_linked_glycosylation_II_sec_MPOLI_complex)
   3.6 GDP-D-mannose + PAS_chr3_0733_OG_M1_M8_GNG_G1 => 3.6 GDP + PAS_chr3_0733_OG_M1_M8_GNG_G2  (Golgi)

6745. PAS chr3 0733 OG M1 M8 GLNG Golgi N linked glycosylation III sec MPoLII complex (PAS_chr3_0733_GLNG_Golgi_N_linked_glycosylation_III_sec_MPoLII_complex)
   12 GDP-D-mannose + PAS_chr3_0733_OG_M1_M8_GNG_G2 => 12 GDP + PAS_chr3_0733_OG_M1_M8_GNG_G3  (Golgi)

6746. PAS chr3 0733 OG M1 M8 GLNG Golgi N linked glycosylation II sec Mnn2pA complex (PAS_chr3_0733_GLNG_Golgi_N_linked_glycosylation_II_sec_Mnn2pA_complex)
   0.4 GDP-D-mannose + PAS_chr3_0733_OG_M1_M8_GNG_G3 => 0.4 GDP + PAS_chr3_0733_OG_M1_M8_GNG_G4  (Golgi)

6747. PAS chr3 0733 OG M1 M8 GNG G4 GLOG Golgi O linked manosylation I sec KTR complex (PAS_chr3_0733_GLOG_Golgi_O_linked_manosylation_I_sec_KTR_complex)
   2 GDP-D-mannose + PAS_chr3_0733_OG_M1_M8_GNG_G4 => 2 GDP + PAS_chr3_0733_OG_M1_M8_GNG_G4_GOG_G1  (Golgi)

6748. PAS_chr3_0733_OG_M1_M8_GNG_G4_GOG_G1 Mature (PAS_chr3_0733_Mature)
   PAS_chr3_0733_OG_M1_M8_GNG_G4_GOG_G1 => PAS_chr3_0733_OG_M1_M8_GNG_G4_GOG_G1_mature  (Golgi)

6749. PAS chr3 0733 OG M1 M8 GLNG Golgi N linked glycosylation II sec Mnn2pB complex (PAS_chr3_0733_GLNG_Golgi_N_linked_glycosylation_II_sec_Mnn2pB_complex)
   0.4 GDP-D-mannose + PAS_chr3_0733_OG_M1_M8_GNG_G3 => 0.4 GDP + PAS_chr3_0733_OG_M1_M8_GNG_G4  (Golgi)

6750. PAS chr3 0733 OG M1 M8 GLNG Golgi N linked glycosylation II sec Mnn2pC complex (PAS_chr3_0733_GLNG_Golgi_N_linked_glycosylation_II_sec_Mnn2pC_complex)
   0.4 GDP-D-mannose + PAS_chr3_0733_OG_M1_M8_GNG_G3 => 0.4 GDP + PAS_chr3_0733_OG_M1_M8_GNG_G4  (Golgi)

6751. PAS chr3 0735 ERAD misfold sec Kar2p complex (PAS_chr3_0735_misfold_ERAD_sec_Kar2p_complex)
   11 ATP + 11 H2O + PAS_chr3_0735 => 11 ADP + 11 Phosphate + 11 H+ + PAS_chr3_0735_misf  (endoplasmic reticulum)

6752. PAS_chr3_0735_ERAD2B
   PAS_chr3_0735_misf => PAS_chr3_0735_misf_G1  (endoplasmic reticulum)

6753. PAS_chr3_0735_ER no real function3 (PAS_chr3_0735_ERAD3B)
   PAS_chr3_0735_misf_G1 => PAS_chr3_0735_misf_G2  (endoplasmic reticulum)

6754. PAS_chr3_0735_ER no real function4 (PAS_chr3_0735_ERAD4B)
   PAS_chr3_0735_misf_G2 => PAS_chr3_0735_misf_G3  (endoplasmic reticulum)

6755. PAS chr3 0735 GPImisfoldII (PAS_chr3_0735_ERAD5B)
   PAS_chr3_0735_misf_G3 => PAS_chr3_0735_misf_G4  (endoplasmic reticulum)

6756. PAS chr3 0735 sec Ubc6p Ubc7p Hrd1p Hrd3p Der1p complex (PAS_chr3_0735_ERADM_sec_Ubc6p_Ubc7p_Hrd1p_Hrd3p_Der1p_complex)
   PAS_chr3_0735_misf_G4 => PAS_chr3_0735_misf_G5  (endoplasmic reticulum)

6757. PAS_chr3_0735_ERADM2_sec_Ubc6p_Ubc7p_Doa10p_complex
   PAS_chr3_0735_misf_G4 => PAS_chr3_0735_misf_G5  (endoplasmic reticulum)

6758. PAS_chr3_0735_cycle_accumulation
   PAS_chr3_0735_misf => PAS_chr3_0735_misf2  (endoplasmic reticulum)

6759. PAS chr3 0735 cycle accumulation sec acc kar2p complex (PAS_chr3_0735_cycle_accumulation_sec_acc_Kar2p_complex)
   110 ATP + 110 H2O + PAS_chr3_0735_misf2 => 110 ADP + 110 Phosphate + 110 H+ + PAS_chr3_0735_misfolding_acc  (endoplasmic reticulum)

6760. PAS chr3 0735 ERAD sec Dsk2p Rad23p Uba1p complex (PAS_chr3_0735_ERAD7C_sec_Dsk2p_Rad23p_Uba1p_complex)
   PAS_chr3_0735_misf_G6 => PAS_chr3_0735_misfolding  (cytoplasm)

6761. PAS_chr3_0735_degradation_misfolding_c
   PAS_chr3_0735_misfolding => PAS_chr3_0735_subunit  (cytoplasm)

6762. r_PAS_chr3_0735_subunit_degradation
   526 H2O + 526 ATP + PAS_chr3_0735_subunit => 526 H+ + 526 Phosphate + 4 L-Glutamine + 12 L-Glutamate + 526 ADP + 16 L-Methionine + 36 L-Serine + 27 L-Alanine + 23 L-Aspartate + 18 Glycine + 16 L-Asparagine + 14 L-Arginine + 14 L-Tryptophan + 31 L-Phenylalanine + 16 L-Lysine + 19 L-Tyrosine + 19 L-Threonine + 10 L-Cysteine + 41 L-Leucine + 12 L-Histidine + 30 L-Valine + 20 L-Proline + 28 L-Isoleucine  (cytoplasm)

6763. PAS_chr3_0735_COPII_TransM_ERGL1B_sec_Sec12p_Sar1p_Sec23p_Sec24p_Bet1p_Bos1p_complex Pre budding complex forming for soluble proteins (PAS_chr3_0735_COPII_TransM_ERGL1B_sec_Sec12p_Sar1p_Sec23p_Sec24p_Bet1p_Bos1p_complex)
   H2O + GTP + PAS_chr3_0735 => Phosphate + H+ + GDP + PAS_chr3_0735_COP_coated  (endoplasmic reticulum)

6764. PAS_chr3_0735_COPII_TransM_ERGL1B_sec_Sec12p_Sar1p_Shl23p_Lst1p_Bet1p_Bos1p_complex Pre budding complex forming for soluble proteins (PAS_chr3_0735_COPII_TransM_ERGL1B_sec_Sec12p_Sar1p_Shl23p_Lst1p_Bet1p_Bos1p_complex)
   H2O + GTP + PAS_chr3_0735 => Phosphate + H+ + GDP + PAS_chr3_0735_COP_coated  (endoplasmic reticulum)

6765. PAS_chr3_0735 Mature (PAS_chr3_0735_Mature)
   PAS_chr3_0735 => PAS_chr3_0735_mature  (Golgi)

6766. PAS_chr3_0741_degradation_misfolding_c
   PAS_chr3_0741_misfolding => PAS_chr3_0741_subunit  (cytoplasm)

6767. r_PAS_chr3_0741_subunit_degradation
   581 H2O + 581 ATP + PAS_chr3_0741_subunit => 581 H+ + 581 Phosphate + 8 L-Glutamine + 31 L-Glutamate + 581 ADP + 5 L-Methionine + 45 L-Serine + 26 L-Alanine + 23 L-Aspartate + 21 Glycine + 21 L-Asparagine + 14 L-Arginine + 6 L-Tryptophan + 22 L-Phenylalanine + 31 L-Lysine + 27 L-Tyrosine + 25 L-Threonine + 44 L-Leucine + 6 L-Histidine + 35 L-Valine + 25 L-Proline + 33 L-Isoleucine  (cytoplasm)

6768. PAS chr3 0741 M8 GLNG Golgi N linked glycosylation I sec Och1p complex (PAS_chr3_0741_GLNG_Golgi_N_linked_glycosylation_I_sec_Och1p_complex)
   3 GDP-D-mannose + PAS_chr3_0741_M8 => 3 GDP + PAS_chr3_0741_M8_GNG_G1  (Golgi)

6769. PAS chr3 0741 M8 GLNG Golgi N linked glycosylation II sec MPOLI complex (PAS_chr3_0741_GLNG_Golgi_N_linked_glycosylation_II_sec_MPOLI_complex)
   5.4 GDP-D-mannose + PAS_chr3_0741_M8_GNG_G1 => 5.4 GDP + PAS_chr3_0741_M8_GNG_G2  (Golgi)

6770. PAS chr3 0741 M8 GLNG Golgi N linked glycosylation III sec MPoLII complex (PAS_chr3_0741_GLNG_Golgi_N_linked_glycosylation_III_sec_MPoLII_complex)
   18 GDP-D-mannose + PAS_chr3_0741_M8_GNG_G2 => 18 GDP + PAS_chr3_0741_M8_GNG_G3  (Golgi)

6771. PAS chr3 0741 M8 GLNG Golgi N linked glycosylation II sec Mnn2pA complex (PAS_chr3_0741_GLNG_Golgi_N_linked_glycosylation_II_sec_Mnn2pA_complex)
   0.6 GDP-D-mannose + PAS_chr3_0741_M8_GNG_G3 => 0.6 GDP + PAS_chr3_0741_M8_GNG_G4  (Golgi)

6772. PAS_chr3_0741_M8_GNG_G4 Mature (PAS_chr3_0741_Mature)
   PAS_chr3_0741_M8_GNG_G4 => PAS_chr3_0741_M8_GNG_G4_mature  (Golgi)

6773. PAS chr3 0741 M8 GLNG Golgi N linked glycosylation II sec Mnn2pB complex (PAS_chr3_0741_GLNG_Golgi_N_linked_glycosylation_II_sec_Mnn2pB_complex)
   0.6 GDP-D-mannose + PAS_chr3_0741_M8_GNG_G3 => 0.6 GDP + PAS_chr3_0741_M8_GNG_G4  (Golgi)

6774. PAS chr3 0741 M8 GLNG Golgi N linked glycosylation II sec Mnn2pC complex (PAS_chr3_0741_GLNG_Golgi_N_linked_glycosylation_II_sec_Mnn2pC_complex)
   0.6 GDP-D-mannose + PAS_chr3_0741_M8_GNG_G3 => 0.6 GDP + PAS_chr3_0741_M8_GNG_G4  (Golgi)

6775. PAS_chr3_0745_DSB_PDI_BIP_NEFS_complex Formation of folding complex with Kar2ATP and disulfide bond formation (PAS_chr3_0745_DSB_sec_BIP_NEFS_complex)
   1.5 ATP + 1.5 H2O + PAS_chr3_0745 => 1.5 ADP + 1.5 Phosphate + 1.5 H+ + PAS_chr3_0745_Kar2ATPcplx  (endoplasmic reticulum)

6776. PAS chr3 0745 DSB ERAD sec Dsk2p Rad23p Uba1p complex (PAS_chr3_0745_ERAD7C_sec_Dsk2p_Rad23p_Uba1p_complex)
   PAS_chr3_0745_DSB_misf_G6 => PAS_chr3_0745_misfolding  (cytoplasm)

6777. PAS_chr3_0745_degradation_misfolding_c
   PAS_chr3_0745_misfolding => PAS_chr3_0745_subunit  (cytoplasm)

6778. r_PAS_chr3_0745_subunit_degradation
   78 H2O + 78 ATP + PAS_chr3_0745_subunit => 78 H+ + 78 Phosphate + 5 L-Glutamine + 4 L-Glutamate + 78 ADP + 3 L-Methionine + 4 L-Serine + 3 L-Alanine + 5 L-Aspartate + 4 Glycine + 2 L-Asparagine + L-Arginine + 2 L-Phenylalanine + 8 L-Lysine + L-Tyrosine + L-Threonine + 6 L-Cysteine + 3 L-Leucine + 2 L-Valine + 5 L-Proline + 2 L-Isoleucine  (cytoplasm)

6779. PAS_chr3_0745_DSB Mature (PAS_chr3_0745_Mature)
   PAS_chr3_0745_DSB => PAS_chr3_0745_DSB_mature  (Golgi)

6780. PAS_chr3_0756_degradation_misfolding_c
   PAS_chr3_0756_misfolding => PAS_chr3_0756_subunit  (cytoplasm)

6781. r_PAS_chr3_0756_subunit_degradation
   370 H2O + 370 ATP + PAS_chr3_0756_subunit => 370 H+ + 370 Phosphate + 6 L-Glutamine + 13 L-Glutamate + 370 ADP + 9 L-Methionine + 27 L-Serine + 19 L-Alanine + 6 L-Aspartate + 23 Glycine + 8 L-Asparagine + 16 L-Arginine + 3 L-Tryptophan + 18 L-Phenylalanine + 16 L-Lysine + 13 L-Tyrosine + 21 L-Threonine + 2 L-Cysteine + 28 L-Leucine + 8 L-Histidine + 17 L-Valine + 10 L-Proline + 23 L-Isoleucine  (cytoplasm)

6782. PAS chr3 0756 M8 GLNG Golgi N linked glycosylation I sec Och1p complex (PAS_chr3_0756_GLNG_Golgi_N_linked_glycosylation_I_sec_Och1p_complex)
   GDP-D-mannose + PAS_chr3_0756_M8 => GDP + PAS_chr3_0756_M8_GNG_G1  (Golgi)

6783. PAS chr3 0756 M8 GLNG Golgi N linked glycosylation II sec MPOLI complex (PAS_chr3_0756_GLNG_Golgi_N_linked_glycosylation_II_sec_MPOLI_complex)
   1.8 GDP-D-mannose + PAS_chr3_0756_M8_GNG_G1 => 1.8 GDP + PAS_chr3_0756_M8_GNG_G2  (Golgi)

6784. PAS chr3 0756 M8 GLNG Golgi N linked glycosylation III sec MPoLII complex (PAS_chr3_0756_GLNG_Golgi_N_linked_glycosylation_III_sec_MPoLII_complex)
   6 GDP-D-mannose + PAS_chr3_0756_M8_GNG_G2 => 6 GDP + PAS_chr3_0756_M8_GNG_G3  (Golgi)

6785. PAS chr3 0756 M8 GLNG Golgi N linked glycosylation II sec Mnn2pA complex (PAS_chr3_0756_GLNG_Golgi_N_linked_glycosylation_II_sec_Mnn2pA_complex)
   0.2 GDP-D-mannose + PAS_chr3_0756_M8_GNG_G3 => 0.2 GDP + PAS_chr3_0756_M8_GNG_G4  (Golgi)

6786. PAS_chr3_0756_M8_GNG_G4 Mature (PAS_chr3_0756_Mature)
   PAS_chr3_0756_M8_GNG_G4 => PAS_chr3_0756_M8_GNG_G4_mature  (Golgi)

6787. PAS chr3 0756 M8 GLNG Golgi N linked glycosylation II sec Mnn2pB complex (PAS_chr3_0756_GLNG_Golgi_N_linked_glycosylation_II_sec_Mnn2pB_complex)
   0.2 GDP-D-mannose + PAS_chr3_0756_M8_GNG_G3 => 0.2 GDP + PAS_chr3_0756_M8_GNG_G4  (Golgi)

6788. PAS chr3 0756 M8 GLNG Golgi N linked glycosylation II sec Mnn2pC complex (PAS_chr3_0756_GLNG_Golgi_N_linked_glycosylation_II_sec_Mnn2pC_complex)
   0.2 GDP-D-mannose + PAS_chr3_0756_M8_GNG_G3 => 0.2 GDP + PAS_chr3_0756_M8_GNG_G4  (Golgi)

6789. PAS chr3 0763 ERAD misfold sec Kar2p complex (PAS_chr3_0763_misfold_ERAD_sec_Kar2p_complex)
   7 ATP + 7 H2O + PAS_chr3_0763 => 7 ADP + 7 Phosphate + 7 H+ + PAS_chr3_0763_misf  (endoplasmic reticulum)

6790. PAS_chr3_0763_ERAD2B
   PAS_chr3_0763_misf => PAS_chr3_0763_misf_G1  (endoplasmic reticulum)

6791. PAS_chr3_0763_ER no real function3 (PAS_chr3_0763_ERAD3B)
   PAS_chr3_0763_misf_G1 => PAS_chr3_0763_misf_G2  (endoplasmic reticulum)

6792. PAS_chr3_0763_ER no real function4 (PAS_chr3_0763_ERAD4B)
   PAS_chr3_0763_misf_G2 => PAS_chr3_0763_misf_G3  (endoplasmic reticulum)

6793. PAS chr3 0763 GPImisfoldII (PAS_chr3_0763_ERAD5B)
   PAS_chr3_0763_misf_G3 => PAS_chr3_0763_misf_G4  (endoplasmic reticulum)

6794. PAS_chr3_0763_Survaliancecplx formation of misfoled protein_Yos9p_Hrd3p_Hrd1p_Usa1p_Der1p (PAS_chr3_0763_ERADL_sec_Ubc6p_Ubc7p_Yos9p_Hrd1p_Hrd3p_Der1p_Usa1p_complex)
   PAS_chr3_0763_misf_G4 => PAS_chr3_0763_misf_G5  (endoplasmic reticulum)

6795. PAS_chr3_0763_cycle_accumulation
   PAS_chr3_0763_misf => PAS_chr3_0763_misf2  (endoplasmic reticulum)

6796. PAS chr3 0763 cycle accumulation sec acc kar2p complex (PAS_chr3_0763_cycle_accumulation_sec_acc_Kar2p_complex)
   70 ATP + 70 H2O + PAS_chr3_0763_misf2 => 70 ADP + 70 Phosphate + 70 H+ + PAS_chr3_0763_misfolding_acc  (endoplasmic reticulum)

6797. PAS chr3 0763 ERAD sec Dsk2p Rad23p Uba1p complex (PAS_chr3_0763_ERAD7C_sec_Dsk2p_Rad23p_Uba1p_complex)
   PAS_chr3_0763_misf_G6 => PAS_chr3_0763_misfolding  (cytoplasm)

6798. PAS_chr3_0763_degradation_misfolding_c
   PAS_chr3_0763_misfolding => PAS_chr3_0763_subunit  (cytoplasm)

6799. r_PAS_chr3_0763_subunit_degradation
   335 H2O + 335 ATP + PAS_chr3_0763_subunit => 335 H+ + 335 Phosphate + 7 L-Glutamine + 5 L-Glutamate + 335 ADP + 9 L-Methionine + 13 L-Serine + 40 L-Alanine + 4 L-Aspartate + 28 Glycine + 11 L-Asparagine + 10 L-Arginine + 8 L-Tryptophan + 20 L-Phenylalanine + 3 L-Lysine + 10 L-Tyrosine + 14 L-Threonine + 2 L-Cysteine + 23 L-Leucine + 4 L-Histidine + 14 L-Valine + 14 L-Proline + 20 L-Isoleucine  (cytoplasm)

6800. PAS_chr3_0763_COPII_TransM_ERGL1B_sec_Sec12p_Sar1p_Sec23p_Sec24p_Bet1p_Bos1p_complex Pre budding complex forming for soluble proteins (PAS_chr3_0763_COPII_TransM_ERGL1B_sec_Sec12p_Sar1p_Sec23p_Sec24p_Bet1p_Bos1p_complex)
   H2O + GTP + PAS_chr3_0763 => Phosphate + H+ + GDP + PAS_chr3_0763_COP_coated  (endoplasmic reticulum)

6801. PAS_chr3_0763_COPII_TransM_ERGL1B_sec_Sec12p_Sar1p_Shl23p_Lst1p_Bet1p_Bos1p_complex Pre budding complex forming for soluble proteins (PAS_chr3_0763_COPII_TransM_ERGL1B_sec_Sec12p_Sar1p_Shl23p_Lst1p_Bet1p_Bos1p_complex)
   H2O + GTP + PAS_chr3_0763 => Phosphate + H+ + GDP + PAS_chr3_0763_COP_coated  (endoplasmic reticulum)

6802. PAS_chr3_0763 Mature (PAS_chr3_0763_Mature)
   PAS_chr3_0763 => PAS_chr3_0763_mature  (Golgi)

6803. PAS_chr3_0765 folding into n (PAS_chr3_0765_folding_n)
   PAS_chr3_0765_peptide => PAS_chr3_0765_folding  (nucleus)

6804. PAS_chr3_0765 Misfolding (PAS_chr3_0765_misfold_n)
   PAS_chr3_0765_folding => PAS_chr3_0765_misfolding  (nucleus)

6805. PAS_chr3_0765 Misfolding (PAS_chr3_0765_degradation_misfolding_n)
   PAS_chr3_0765_misfolding => PAS_chr3_0765_subunit  (nucleus)

6806. PAS_chr3_0769_degradation_misfolding_c
   PAS_chr3_0769_misfolding => PAS_chr3_0769_subunit  (cytoplasm)

6807. r_PAS_chr3_0769_subunit_degradation
   396 H2O + 396 ATP + PAS_chr3_0769_subunit => 396 H+ + 396 Phosphate + 13 L-Glutamine + 12 L-Glutamate + 396 ADP + 14 L-Methionine + 33 L-Serine + 18 L-Alanine + 5 L-Aspartate + 18 Glycine + 16 L-Asparagine + 11 L-Arginine + 5 L-Tryptophan + 18 L-Phenylalanine + 22 L-Lysine + 7 L-Tyrosine + 33 L-Threonine + 3 L-Cysteine + 19 L-Leucine + 2 L-Histidine + 24 L-Valine + 11 L-Proline + 22 L-Isoleucine  (cytoplasm)

6808. PAS chr3 0769 OG M1 M8 GLNG Golgi N linked glycosylation I sec Och1p complex (PAS_chr3_0769_GLNG_Golgi_N_linked_glycosylation_I_sec_Och1p_complex)
   GDP-D-mannose + PAS_chr3_0769_OG_M1_M8 => GDP + PAS_chr3_0769_OG_M1_M8_GNG_G1  (Golgi)

6809. PAS chr3 0769 OG M1 M8 GLNG Golgi N linked glycosylation II sec MPOLI complex (PAS_chr3_0769_GLNG_Golgi_N_linked_glycosylation_II_sec_MPOLI_complex)
   1.8 GDP-D-mannose + PAS_chr3_0769_OG_M1_M8_GNG_G1 => 1.8 GDP + PAS_chr3_0769_OG_M1_M8_GNG_G2  (Golgi)

6810. PAS chr3 0769 OG M1 M8 GLNG Golgi N linked glycosylation III sec MPoLII complex (PAS_chr3_0769_GLNG_Golgi_N_linked_glycosylation_III_sec_MPoLII_complex)
   6 GDP-D-mannose + PAS_chr3_0769_OG_M1_M8_GNG_G2 => 6 GDP + PAS_chr3_0769_OG_M1_M8_GNG_G3  (Golgi)

6811. PAS chr3 0769 OG M1 M8 GLNG Golgi N linked glycosylation II sec Mnn2pA complex (PAS_chr3_0769_GLNG_Golgi_N_linked_glycosylation_II_sec_Mnn2pA_complex)
   0.2 GDP-D-mannose + PAS_chr3_0769_OG_M1_M8_GNG_G3 => 0.2 GDP + PAS_chr3_0769_OG_M1_M8_GNG_G4  (Golgi)

6812. PAS chr3 0769 OG M1 M8 GNG G4 GLOG Golgi O linked manosylation I sec KTR complex (PAS_chr3_0769_GLOG_Golgi_O_linked_manosylation_I_sec_KTR_complex)
   6 GDP-D-mannose + PAS_chr3_0769_OG_M1_M8_GNG_G4 => 6 GDP + PAS_chr3_0769_OG_M1_M8_GNG_G4_GOG_G1  (Golgi)

6813. PAS_chr3_0769_OG_M1_M8_GNG_G4_GOG_G1 Mature (PAS_chr3_0769_Mature)
   PAS_chr3_0769_OG_M1_M8_GNG_G4_GOG_G1 => PAS_chr3_0769_OG_M1_M8_GNG_G4_GOG_G1_mature  (Golgi)

6814. PAS chr3 0769 OG M1 M8 GLNG Golgi N linked glycosylation II sec Mnn2pB complex (PAS_chr3_0769_GLNG_Golgi_N_linked_glycosylation_II_sec_Mnn2pB_complex)
   0.2 GDP-D-mannose + PAS_chr3_0769_OG_M1_M8_GNG_G3 => 0.2 GDP + PAS_chr3_0769_OG_M1_M8_GNG_G4  (Golgi)

6815. PAS chr3 0769 OG M1 M8 GLNG Golgi N linked glycosylation II sec Mnn2pC complex (PAS_chr3_0769_GLNG_Golgi_N_linked_glycosylation_II_sec_Mnn2pC_complex)
   0.2 GDP-D-mannose + PAS_chr3_0769_OG_M1_M8_GNG_G3 => 0.2 GDP + PAS_chr3_0769_OG_M1_M8_GNG_G4  (Golgi)

6816. PAS_chr3_0799 folding into m (PAS_chr3_0799_folding_m)
   PAS_chr3_0799_peptide => PAS_chr3_0799_folding  (mitochondrion)

6817. PAS_chr3_0799 Misfolding (PAS_chr3_0799_misfold_m)
   PAS_chr3_0799_folding => PAS_chr3_0799_misfolding  (mitochondrion)

6818. PAS_chr3_0799 Misfolding (PAS_chr3_0799_degradation_misfolding_m)
   PAS_chr3_0799_misfolding => PAS_chr3_0799_subunit  (mitochondrion)

6819. PAS_chr3_0808 folding into m (PAS_chr3_0808_folding_m)
   PAS_chr3_0808_peptide => PAS_chr3_0808_folding  (mitochondrion)

6820. PAS_chr3_0808 Misfolding (PAS_chr3_0808_misfold_m)
   PAS_chr3_0808_folding => PAS_chr3_0808_misfolding  (mitochondrion)

6821. PAS_chr3_0808 Misfolding (PAS_chr3_0808_degradation_misfolding_m)
   PAS_chr3_0808_misfolding => PAS_chr3_0808_subunit  (mitochondrion)

6822. PAS_chr3_0819 folding into m (PAS_chr3_0819_folding_m)
   PAS_chr3_0819_peptide => PAS_chr3_0819_folding  (mitochondrion)

6823. PAS_chr3_0819 Misfolding (PAS_chr3_0819_misfold_m)
   PAS_chr3_0819_folding => PAS_chr3_0819_misfolding  (mitochondrion)

6824. PAS_chr3_0819 Misfolding (PAS_chr3_0819_degradation_misfolding_m)
   PAS_chr3_0819_misfolding => PAS_chr3_0819_subunit  (mitochondrion)

6825. PAS chr3 0821 ERAD misfold sec Kar2p complex (PAS_chr3_0821_misfold_ERAD_sec_Kar2p_complex)
   7 ATP + 7 H2O + PAS_chr3_0821 => 7 ADP + 7 Phosphate + 7 H+ + PAS_chr3_0821_misf  (endoplasmic reticulum)

6826. PAS_chr3_0821_ERAD2B
   PAS_chr3_0821_misf => PAS_chr3_0821_misf_G1  (endoplasmic reticulum)

6827. PAS_chr3_0821_ER no real function3 (PAS_chr3_0821_ERAD3B)
   PAS_chr3_0821_misf_G1 => PAS_chr3_0821_misf_G2  (endoplasmic reticulum)

6828. PAS_chr3_0821_ER no real function4 (PAS_chr3_0821_ERAD4B)
   PAS_chr3_0821_misf_G2 => PAS_chr3_0821_misf_G3  (endoplasmic reticulum)

6829. PAS chr3 0821 GPImisfoldII (PAS_chr3_0821_ERAD5B)
   PAS_chr3_0821_misf_G3 => PAS_chr3_0821_misf_G4  (endoplasmic reticulum)

6830. PAS chr3 0821 sec Ubc6p Ubc7p Hrd1p Hrd3p Der1p complex (PAS_chr3_0821_ERADM_sec_Ubc6p_Ubc7p_Hrd1p_Hrd3p_Der1p_complex)
   PAS_chr3_0821_misf_G4 => PAS_chr3_0821_misf_G5  (endoplasmic reticulum)

6831. PAS_chr3_0821_ERADM2_sec_Ubc6p_Ubc7p_Doa10p_complex
   PAS_chr3_0821_misf_G4 => PAS_chr3_0821_misf_G5  (endoplasmic reticulum)

6832. PAS_chr3_0821_cycle_accumulation
   PAS_chr3_0821_misf => PAS_chr3_0821_misf2  (endoplasmic reticulum)

6833. PAS chr3 0821 cycle accumulation sec acc kar2p complex (PAS_chr3_0821_cycle_accumulation_sec_acc_Kar2p_complex)
   70 ATP + 70 H2O + PAS_chr3_0821_misf2 => 70 ADP + 70 Phosphate + 70 H+ + PAS_chr3_0821_misfolding_acc  (endoplasmic reticulum)

6834. PAS chr3 0821 ERAD sec Dsk2p Rad23p Uba1p complex (PAS_chr3_0821_ERAD7C_sec_Dsk2p_Rad23p_Uba1p_complex)
   PAS_chr3_0821_misf_G6 => PAS_chr3_0821_misfolding  (cytoplasm)

6835. PAS_chr3_0821_degradation_misfolding_c
   PAS_chr3_0821_misfolding => PAS_chr3_0821_subunit  (cytoplasm)

6836. r_PAS_chr3_0821_subunit_degradation
   310 H2O + 310 ATP + PAS_chr3_0821_subunit => 310 H+ + 310 Phosphate + 6 L-Glutamine + 2 L-Glutamate + 310 ADP + 8 L-Methionine + 21 L-Serine + 9 L-Alanine + 9 L-Aspartate + 7 Glycine + 10 L-Asparagine + 8 L-Arginine + 5 L-Tryptophan + 25 L-Phenylalanine + 13 L-Lysine + 21 L-Tyrosine + 11 L-Threonine + 2 L-Cysteine + 38 L-Leucine + 4 L-Histidine + 18 L-Valine + 6 L-Proline + 17 L-Isoleucine  (cytoplasm)

6837. PAS_chr3_0821_COPII_TransM_ERGL1B_sec_Sec12p_Sar1p_Sec23p_Sec24p_Bet1p_Bos1p_complex Pre budding complex forming for soluble proteins (PAS_chr3_0821_COPII_TransM_ERGL1B_sec_Sec12p_Sar1p_Sec23p_Sec24p_Bet1p_Bos1p_complex)
   H2O + GTP + PAS_chr3_0821 => Phosphate + H+ + GDP + PAS_chr3_0821_COP_coated  (endoplasmic reticulum)

6838. PAS_chr3_0821_COPII_TransM_ERGL1B_sec_Sec12p_Sar1p_Shl23p_Lst1p_Bet1p_Bos1p_complex Pre budding complex forming for soluble proteins (PAS_chr3_0821_COPII_TransM_ERGL1B_sec_Sec12p_Sar1p_Shl23p_Lst1p_Bet1p_Bos1p_complex)
   H2O + GTP + PAS_chr3_0821 => Phosphate + H+ + GDP + PAS_chr3_0821_COP_coated  (endoplasmic reticulum)

6839. PAS_chr3_0821 Mature (PAS_chr3_0821_Mature)
   PAS_chr3_0821 => PAS_chr3_0821_mature  (Golgi)

6840. PAS_chr3_0822_degradation_misfolding_c
   PAS_chr3_0822_misfolding => PAS_chr3_0822_subunit  (cytoplasm)

6841. r_PAS_chr3_0822_subunit_degradation
   1110 H2O + 1110 ATP + PAS_chr3_0822_subunit => 1110 H+ + 1110 Phosphate + 22 L-Glutamine + 41 L-Glutamate + 1110 ADP + 18 L-Methionine + 75 L-Serine + 29 L-Alanine + 49 L-Aspartate + 40 Glycine + 61 L-Asparagine + 42 L-Arginine + 11 L-Tryptophan + 40 L-Phenylalanine + 73 L-Lysine + 45 L-Tyrosine + 42 L-Threonine + 6 L-Cysteine + 120 L-Leucine + 11 L-Histidine + 31 L-Valine + 27 L-Proline + 72 L-Isoleucine  (cytoplasm)

6842. PAS chr3 0822 M8 GLNG Golgi N linked glycosylation I sec Och1p complex (PAS_chr3_0822_GLNG_Golgi_N_linked_glycosylation_I_sec_Och1p_complex)
   3 GDP-D-mannose + PAS_chr3_0822_M8 => 3 GDP + PAS_chr3_0822_M8_GNG_G1  (Golgi)

6843. PAS chr3 0822 M8 GLNG Golgi N linked glycosylation II sec MPOLI complex (PAS_chr3_0822_GLNG_Golgi_N_linked_glycosylation_II_sec_MPOLI_complex)
   5.4 GDP-D-mannose + PAS_chr3_0822_M8_GNG_G1 => 5.4 GDP + PAS_chr3_0822_M8_GNG_G2  (Golgi)

6844. PAS chr3 0822 M8 GLNG Golgi N linked glycosylation III sec MPoLII complex (PAS_chr3_0822_GLNG_Golgi_N_linked_glycosylation_III_sec_MPoLII_complex)
   18 GDP-D-mannose + PAS_chr3_0822_M8_GNG_G2 => 18 GDP + PAS_chr3_0822_M8_GNG_G3  (Golgi)

6845. PAS chr3 0822 M8 GLNG Golgi N linked glycosylation II sec Mnn2pA complex (PAS_chr3_0822_GLNG_Golgi_N_linked_glycosylation_II_sec_Mnn2pA_complex)
   0.6 GDP-D-mannose + PAS_chr3_0822_M8_GNG_G3 => 0.6 GDP + PAS_chr3_0822_M8_GNG_G4  (Golgi)

6846. PAS_chr3_0822_M8_GNG_G4 Mature (PAS_chr3_0822_Mature)
   PAS_chr3_0822_M8_GNG_G4 => PAS_chr3_0822_M8_GNG_G4_mature  (Golgi)

6847. PAS chr3 0822 M8 GLNG Golgi N linked glycosylation II sec Mnn2pB complex (PAS_chr3_0822_GLNG_Golgi_N_linked_glycosylation_II_sec_Mnn2pB_complex)
   0.6 GDP-D-mannose + PAS_chr3_0822_M8_GNG_G3 => 0.6 GDP + PAS_chr3_0822_M8_GNG_G4  (Golgi)

6848. PAS chr3 0822 M8 GLNG Golgi N linked glycosylation II sec Mnn2pC complex (PAS_chr3_0822_GLNG_Golgi_N_linked_glycosylation_II_sec_Mnn2pC_complex)
   0.6 GDP-D-mannose + PAS_chr3_0822_M8_GNG_G3 => 0.6 GDP + PAS_chr3_0822_M8_GNG_G4  (Golgi)

6849. PAS_chr3_0824 folding into m (PAS_chr3_0824_folding_m)
   PAS_chr3_0824_peptide => PAS_chr3_0824_folding  (mitochondrion)

6850. PAS_chr3_0824 Misfolding (PAS_chr3_0824_misfold_m)
   PAS_chr3_0824_folding => PAS_chr3_0824_misfolding  (mitochondrion)

6851. PAS_chr3_0824 Misfolding (PAS_chr3_0824_degradation_misfolding_m)
   PAS_chr3_0824_misfolding => PAS_chr3_0824_subunit  (mitochondrion)

6852. PAS_chr3_0831 folding into m (PAS_chr3_0831_folding_m)
   PAS_chr3_0831_peptide => PAS_chr3_0831_folding  (mitochondrion)

6853. PAS_chr3_0831 Misfolding (PAS_chr3_0831_misfold_m)
   PAS_chr3_0831_folding => PAS_chr3_0831_misfolding  (mitochondrion)

6854. PAS_chr3_0831 Misfolding (PAS_chr3_0831_degradation_misfolding_m)
   PAS_chr3_0831_misfolding => PAS_chr3_0831_subunit  (mitochondrion)

6855. PAS_chr3_0845 folding into m (PAS_chr3_0845_folding_m)
   PAS_chr3_0845_peptide => PAS_chr3_0845_folding  (mitochondrion)

6856. PAS_chr3_0845 Misfolding (PAS_chr3_0845_misfold_m)
   PAS_chr3_0845_folding => PAS_chr3_0845_misfolding  (mitochondrion)